blankName (saracardoso/Metabolic_Models): Transport reactions (part 12 of 21)
Organism: Homo sapiens
4034 reactions and 586 genes.

- Pi [cytosol] → Pi [nucleus]. MAR07764, no gene assigned. Closed in the default model.
- SAM [cytosol] ⇌ SAM [nucleus]. MAR07765, no gene assigned.
- SAH [cytosol] ⇌ SAH [nucleus]. MAR07767, no gene assigned.
- NAD+ [cytosol] ⇌ NAD+ [nucleus]. MAR07773, no gene assigned.
- ATP [cytosol] → ATP [nucleus]. MAR07786, no gene assigned. Closed in the default model.
- GTP [cytosol] ⇌ GTP [nucleus]. MAR07792, no gene assigned.
- ITP [cytosol] → ITP [nucleus]. MAR07795, no gene assigned. Closed in the default model.
- UTP [cytosol] ⇌ UTP [nucleus]. MAR07796, encoded by (NUP160 and NUP133 and NUP37 and NUP98 and NUP107 and NUP43 and NUP85) or NUP50 or NUP188 or NUP93 or NUP88 or NUP155 or NUP153 or NUP214 or NUP210 or NUP42 or NUP54 or NUP58 or NUP210L or RANBP2 or NUP205 or NUP35 or NUP62CL or NUP62 or LENG9.
- dITP [cytosol] → dITP [nucleus]. MAR07855, no gene assigned. Closed in the default model.
- dTTP [cytosol] → dTTP [nucleus]. MAR07857, no gene assigned. Closed in the default model.
- dCTP [cytosol] ⇌ dCTP [nucleus]. MAR07860, no gene assigned.
- dIDP [cytosol] → dIDP [nucleus]. MAR07877, no gene assigned. Closed in the default model.
- [protein]-N6,N6,N6-trimethyl-L-lysine [nucleus] → [protein]-N6,N6,N6-trimethyl-L-lysine [endoplasmic reticulum]. MAR08028, no gene assigned.
- cGMP [cytosol] → cGMP [nucleus]. MAR08082, no gene assigned. Closed in the default model.
- O2- [cytosol] ⇌ O2- [nucleus]. MAR08412, no gene assigned.
- DNA [cytosol] ⇌ DNA [nucleus]. MAR08639, encoded by NUP160 and TPR and NDC1 and NUP133 and NUP37 and SEH1L and NUP50 and AAAS and NUP188 and RAE1 and NUP93 and NUP88 and NUP98 and NUP107 and NUP155 and GLE1 and NUP43 and NUP153 and NUP85 and NUP214 and NUP210 and NUP42 and NUP54 and NUP58 and RANBP2 and AHCTF1 and NUP205 and SEC13 and DDX19B and NUP35 and POM121 and NUP62.
- nicotinamide D-ribonucleotide [cytosol] ⇌ nicotinamide D-ribonucleotide [nucleus]. MAR08789, no gene assigned.
- phosphatidylinositol-4,5-bisphosphate [cytosol] ⇌ phosphatidylinositol-4,5-bisphosphate [nucleus]. MAR08837, no gene assigned.
- 1-phosphatidyl-1D-myo-inositol-4-phosphate [cytosol] → 1-phosphatidyl-1D-myo-inositol-4-phosphate [nucleus]. MAR08838, no gene assigned. Closed in the default model.
- 1D-myo-inositol-1,3,4,5,6-pentakisphosphate [cytosol] → 1D-myo-inositol-1,3,4,5,6-pentakisphosphate [nucleus]. MAR08839, no gene assigned. Closed in the default model.
- 1D-myo-inositol-1,3,4,6-tetrakisphosphate [cytosol] → 1D-myo-inositol-1,3,4,6-tetrakisphosphate [nucleus]. MAR08840, no gene assigned. Closed in the default model.
- 1D-myo-inositol-1,4-bisphosphate [cytosol] ⇌ 1D-myo-inositol-1,4-bisphosphate [nucleus]. MAR08841, no gene assigned.
- inositol-1-phosphate [cytosol] → inositol-1-phosphate [nucleus]. MAR08842, no gene assigned. Closed in the default model.
- myo-inositol-hexakisphosphate [cytosol] → myo-inositol-hexakisphosphate [nucleus]. MAR08843, no gene assigned. Closed in the default model.
- 1D-myo-inositol-bisdiphosphate-tetrakisphosphate [cytosol] → 1D-myo-inositol-bisdiphosphate-tetrakisphosphate [nucleus]. MAR08844, no gene assigned. Closed in the default model.
- triphosphate [cytosol] ⇌ triphosphate [nucleus]. MAR08845, no gene assigned.
- IDP [cytosol] → IDP [nucleus]. MAR08909, no gene assigned. Closed in the default model.
- tetrahydrobiopterin [nucleus] ⇌ tetrahydrobiopterin [cytosol]. MAR09673, no gene assigned.
- tetrahydrobiopterin [cytosol] ⇌ tetrahydrobiopterin [extracellular]. Transport of 5,6,7,8-Tetrahydrobiopterin, no gene assigned. PMID 24870542.
- 1,2-diacylglycerol-LD-TAG pool [nucleus] → 1,2-diacylglycerol-LD-TAG pool [cytosol]. MAR09674, no gene assigned. Closed in the default model.
- 1,2-diacylglycerol-LD-TAG pool [extracellular] ⇌ 1,2-diacylglycerol-LD-TAG pool [cytosol]. Diacylglycerol Transport (EC 2.7.1.107), no gene assigned.
- glucosylceramide pool [cytosol] → glucosylceramide pool [lysosome]. MAR00769, no gene assigned. Closed in the default model.
- D-galactosyl-N-acylsphingosine [cytosol] ⇌ D-galactosyl-N-acylsphingosine [lysosome]. MAR00791, no gene assigned.
- SM pool [cytosol] → SM pool [lysosome]. MAR00796, no gene assigned. Closed in the default model.
- SM pool [lysosome] → SM pool [endoplasmic reticulum]. MAR05249, no gene assigned.
- SM pool [cytosol] ⇌ SM pool [endoplasmic reticulum]. MAR00771, no gene assigned.
- sphingosine [cytosol] ⇌ sphingosine [lysosome]. MAR00798, no gene assigned.
- globotriaosylceramide [cytosol] ⇌ globotriaosylceramide [lysosome]. MAR00802, no gene assigned.
- GM1 [cytosol] → GM1 [lysosome]. MAR00831, no gene assigned. Closed in the default model.
- psychosine [cytosol] ⇌ psychosine [lysosome]. MAR00913, no gene assigned.
- PAPS [cytosol] → PAPS [lysosome]. MAR00929, no gene assigned. Closed in the default model.
- 4-hydroxy-17beta-estradiol [cytosol] → 4-hydroxy-17beta-estradiol [lysosome]. MAR02087, no gene assigned. Closed in the default model.
- 17beta-estradiol-3,4-semiquinone [cytosol] → 17beta-estradiol-3,4-semiquinone [lysosome]. MAR02090, no gene assigned. Closed in the default model.
- 17beta-estradiol-2,3-semiquinone [cytosol] → 17beta-estradiol-2,3-semiquinone [lysosome]. MAR02101, no gene assigned. Closed in the default model.
- chitobiose [extracellular] → chitobiose [lysosome]. MAR03987, no gene assigned. PMID 17267599. Closed in the default model.
- H2O [cytosol] → H2O [lysosome]. MAR04887, no gene assigned. PMID 3888072, 4684694.
- ADP [lysosome] + ATP [cytosol] → ADP [cytosol] + ATP [lysosome]. MAR04907, encoded by NME1-NME2 or NME3 or NME4 or NME5 or NME7 or AK9 or NME6 or NME1 or NME2. PMID 1459, 18406340, 8132483, 14598172.
- N-acetylglucosamine [lysosome] → N-acetylglucosamine [cytosol]. MAR04962, no gene assigned. PMID 3988731, 6706970, 7050120.
- N-acetylglucosamine [cytosol] → N-acetylglucosamine [endoplasmic reticulum]. MAR04960, no gene assigned. PMID 3988731, 6706970, 7050120. Closed in the default model.
- Pi [lysosome] → Pi [cytosol]. MAR05047, encoded by SLC25A19. PMID 8691743.
- arginine [lysosome] → arginine [cytosol]. MAR05048, encoded by SLC36A1. PMID 17466261, 7718542, 10049700, 10072483, 10391915, 10574970, 11004451, 11311135, 11389679, 11557028, 11564694, 11742812, 11827462, 12117417, 12824232, 14574404, 14770310, 7690540, 9751058, 9759917, 12883891, 16288981, 1904693, 4424190, 6432599, 9868191, 15465786, 16082501.
- asparagine [lysosome] → asparagine [cytosol]. MAR05049, encoded by SLC36A1. PMID 11452978.
- aspartate [lysosome] → aspartate [cytosol]. MAR05050, encoded by SLC36A1.
- cysteine [lysosome] → cysteine [cytosol]. MAR05051, encoded by SLC36A1. PMID 911815.
- glutamine [lysosome] → glutamine [cytosol]. MAR05052, encoded by SLC36A1. PMID 11311135, 11742806, 15280038, 16785209, 9829974.
- glycine [lysosome] → glycine [cytosol]. MAR05053, encoded by SLC36A1. PMID 16171773, 911815. Closed in the default model.
- histidine [lysosome] → histidine [cytosol]. MAR05054, encoded by SLC36A1. PMID 14770310, 11004451, 15465786, 16082501, 17466261, 7718542, 10049700, 10072483, 10391915, 10574970, 11311135, 11389679, 11557028, 11564694, 11742812, 11827462, 12117417, 12824232, 14574404, 7690540, 9751058, 9759917, 12883891, 16288981, 1904693, 4424190, 6432599, 9868191. Closed in the default model.
- leucine [lysosome] → leucine [cytosol]. MAR05055, encoded by SLC36A1. PMID 911815, 12930836, 16288981.
- lysine [lysosome] → lysine [cytosol]. MAR05056, encoded by SLC36A1. PMID 17466261, 7718542, 10049700, 10072483, 10391915, 10574970, 11004451, 11311135, 11389679, 11557028, 11564694, 11742812, 11827462, 12117417, 12824232, 14574404, 14770310, 7690540, 9751058, 9759917, 12883891, 16288981, 1904693, 4424190, 6432599, 9868191, 15465786, 16082501.
- methionine [lysosome] → methionine [cytosol]. MAR05057, encoded by SLC36A1. PMID 12930836, 16288981, 911815, 10049700, 10574970, 11389679, 11557028, 11564694, 12824232, 14574404.
- phenylalanine [lysosome] → phenylalanine [cytosol]. MAR05058, encoded by SLC36A1. PMID 10049700, 10574970, 11389679, 11557028, 11564694, 12824232, 14574404.
- proline [lysosome] → proline [cytosol]. MAR05059, encoded by SLC36A1. PMID 11004451, 911815. Closed in the default model.
- serine [lysosome] → serine [cytosol]. MAR05060, encoded by SLC36A1. PMID 11004451, 911815.
- tryptophan [lysosome] → tryptophan [cytosol]. MAR05061, encoded by SLC36A1.
- tyrosine [lysosome] → tyrosine [cytosol]. MAR05062, encoded by OCA2 or SLC36A1. PMID 12930836, 16288981, 911815, 10049700, 10574970, 11389679, 11557028, 11564694, 12824232, 14574404.
- valine [lysosome] → valine [cytosol]. MAR05063, encoded by SLC36A1.
- alanine [lysosome] → alanine [cytosol]. MAR05064, encoded by SLC36A1. PMID 4684694, 911815. Closed in the default model.
- isoleucine [lysosome] → isoleucine [cytosol]. MAR05065, encoded by SLC36A1. PMID 11004451, 11078698, 11311135, 11742806, 16785209, 911815.
- threonine [lysosome] → threonine [cytosol]. MAR05066, encoded by SLC36A1. PMID 911815.
- glutamate [lysosome] → glutamate [cytosol]. MAR05067, encoded by SLC36A1.
- GM2A [cytosol] → GM2A [lysosome]. MAR05226, no gene assigned. Closed in the default model.
- apocytochrome-C [cytosol] → apocytochrome-C [lysosome]. MAR05228, no gene assigned. Closed in the default model.
- LPL [cytosol] → LPL [lysosome]. MAR05230, no gene assigned. Closed in the default model.
- [protein]-L-serine [cytosol] → [protein]-L-serine [lysosome]. MAR07199, no gene assigned. Closed in the default model.
- [protein]-L-serine [lysosome] ⇌ [protein]-L-serine [endoplasmic reticulum]. MAR07198, no gene assigned.
- [protein]-L-serine [Golgi apparatus] ⇌ [protein]-L-serine [lysosome]. MAR07432, no gene assigned.
- D-xylose [lysosome] → D-xylose [cytosol]. MAR07252, no gene assigned.
- D-xylose [cytosol] ⇌ D-xylose [extracellular]. MAR08867, encoded by SLC2A3.
- [protein]-L-asparagine [cytosol] → [protein]-L-asparagine [lysosome]. MAR07283, no gene assigned. Closed in the default model.
- [protein]-L-asparagine [lysosome] ⇌ [protein]-L-asparagine [endoplasmic reticulum]. MAR07284, no gene assigned.
- mannose [lysosome] → mannose [cytosol]. MAR07430, no gene assigned.
- mannose [cytosol] ⇌ mannose [extracellular]. MAR04973, encoded by SLC2A3 or SLC2A1 or SLC2A2. PMID 12750891.
- mannose [extracellular] + Na+ [extracellular] → mannose [cytosol] + Na+ [cytosol]. MAR04975, encoded by SLC5A9. Closed in the default model.
- UDP-N-acetyl-D-galactosamine [cytosol] ⇌ UDP-N-acetyl-D-galactosamine [lysosome]. MAR07470, no gene assigned.
- AMP [cytosol] → AMP [lysosome]. MAR07711, no gene assigned. Closed in the default model.
- CMP [cytosol] → CMP [lysosome]. MAR07720, no gene assigned. Closed in the default model.
- dTMP [cytosol] → dTMP [lysosome]. MAR07724, no gene assigned. Closed in the default model.
- CoA [cytosol] → CoA [lysosome]. MAR07730, no gene assigned. Closed in the default model.
- dephospho-CoA [cytosol] → dephospho-CoA [lysosome]. MAR07732, no gene assigned. Closed in the default model.
- H2O2 [cytosol] → H2O2 [lysosome]. MAR07762, no gene assigned. Closed in the default model.
- ATP [cytosol] + 3 H+ [cytosol] + H2O [cytosol] → ADP [cytosol] + 4 H+ [lysosome] + Pi [cytosol]. MAR07799, encoded by ATP6V0A1 or ATP6V1H or ATP6AP1 or ATP6V0A4 or TCIRG1 or ATP6V0B or ATP6V0D2 or ATP6V0D1 or ATP6V0A2 or ATP6V0C. Closed in the default model.
- de-Fuc form of PA6 [extracellular] → de-Fuc form of PA6 [lysosome]. MAR07907, no gene assigned.
- 10-formyl-THF [cytosol] → 10-formyl-THF [lysosome]. MAR07927, no gene assigned. Closed in the default model.
- pentaglutamyl-folate(DHF) [cytosol] → pentaglutamyl-folate(DHF) [lysosome]. MAR08118, no gene assigned. Closed in the default model.
- dihydrofolate [cytosol] → dihydrofolate [lysosome]. MAR08131, no gene assigned. Closed in the default model.
- beta-GalNAc-globoside [cytosol] → beta-GalNAc-globoside [lysosome]. MAR08196, no gene assigned. Closed in the default model.
- alpha-GalNAc-globoside [cytosol] ⇌ alpha-GalNAc-globoside [lysosome]. MAR08200, no gene assigned.
- globoside [cytosol] ⇌ globoside [lysosome]. MAR08203, no gene assigned.
- sulfatide galactocerebroside [cytosol] → sulfatide galactocerebroside [lysosome]. MAR08208, no gene assigned. Closed in the default model.
- digalactosylceramide [cytosol] ⇌ digalactosylceramide [lysosome]. MAR08216, no gene assigned.
- N-acetylgalactosamine [lysosome] → N-acetylgalactosamine [cytosol]. MAR08370, no gene assigned.
- N-acetylgalactosamine [cytosol] → N-acetylgalactosamine [Golgi apparatus]. MAR08193, no gene assigned. Closed in the default model.
- N-acetylgalactosamine [cytosol] → N-acetylgalactosamine [extracellular]. N-Acetylgalactosamine Export, no gene assigned. PMID 25901891.
- maltose [cytosol] → maltose [lysosome]. MAR08588, no gene assigned. Closed in the default model.
- maltotriose [cytosol] → maltotriose [lysosome]. MAR08590, no gene assigned. Closed in the default model.
- methanol [cytosol] → methanol [lysosome]. MAR08753, no gene assigned. Closed in the default model.
- galactose [lysosome] → galactose [cytosol]. MAR08765, no gene assigned.
- galactose [cytosol] → galactose [extracellular]. MAR04858, encoded by SLC2A3 or SLC2A1 or SLC2A8 or SLC2A2 or SLC2A10. PMID 11780753, 11882499, 12750891, 16669350, 1701966, 3399500. Closed in the default model.
- galactose [extracellular] + Na+ [extracellular] → galactose [cytosol] + Na+ [cytosol]. MAR08876, encoded by SLC5A9. Closed in the default model.
- galactose [extracellular] + 2 H+ [extracellular] ⇌ galactose [cytosol] + 2 H+ [cytosol]. D-Galactose Transport via Proton Symport (EC 2.4.1.92), encoded by SLC5A1. PMID 11024018, 11034615, 12748858, 2490366, 8063771.
- galactose [extracellular] + 2 Na+ [extracellular] → galactose [cytosol] + 2 Na+ [cytosol]. MAR08877, encoded by SLC5A1. Closed in the default model.
- ATP [cytosol] + galactose [extracellular] + H2O [cytosol] + 2 Na+ [extracellular] → ADP [cytosol] + galactose [cytosol] + H+ [cytosol] + 2 Na+ [cytosol] + Pi [cytosol]. Transport of D-Galactose from Extracellular Space to Cytosol of Mucosal Cells in Small Intestine, encoded by SLC5A1. PMID 20522896, 14642859. Closed in the default model.
- UDP [cytosol] ⇌ UDP [lysosome]. MAR08858, no gene assigned.
- 6-deoxy-L-galactose [lysosome] → 6-deoxy-L-galactose [cytosol]. MAR08875, no gene assigned.
- glucose [lysosome] → glucose [cytosol]. MAR08885, no gene assigned.
- glucose [cytosol] ⇌ glucose [extracellular]. MAR05029, encoded by SLC2A3 or SLC2A9 or SLC2A1 or SLC2A11 or SLC2A8 or SLC5A2 or SLC2A5 or SLC2A12 or SLC2A6 or SLC2A2 or SLC2A14 or SLC2A4 or SLC2A7 or SLC2A10. PMID 11780753, 11780754, 11882499, 16314530, 16669350, 9770484.
- glucose [extracellular] + Na+ [extracellular] → glucose [cytosol] + Na+ [cytosol]. MAR05450, encoded by SLC5A9 or SLC5A2 or SLC5A12 or SLC5A10 or SLC5A11. PMID 12748858. Closed in the default model.
- glucose [cytosol] ⇌ glucose [Golgi apparatus]. MAR07675, encoded by SLC2A1.
- glucose [cytosol] ⇌ glucose [endoplasmic reticulum]. MAR05027, encoded by SLC2A1. PMID 11780753, 11780754, 11882499, 16314530, 16669350, 9770484.
- glucose [endoplasmic reticulum] → glucose [extracellular]. Glucose Transport via Membrane Vesicle (EC 3.2.1.31), no gene assigned. PMID 11882499. Closed in the default model.
- glucose [extracellular] + 2 Na+ [extracellular] → glucose [cytosol] + 2 Na+ [cytosol]. MAR08884, encoded by SLC5A1. Closed in the default model.
- glucose [extracellular] + 2 H+ [extracellular] → glucose [cytosol] + 2 H+ [cytosol]. Transport of D-Glucose  via Proton Symport (EC 3.2.1.50), encoded by SLC5A1. PMID 11024018, 11034615, 12748858, 2490366, 8063771. Closed in the default model.
- ATP [cytosol] + glucose [extracellular] + H2O [cytosol] + 2 Na+ [extracellular] → ADP [cytosol] + glucose [cytosol] + H+ [cytosol] + 2 Na+ [cytosol] + Pi [cytosol]. Transport of D-Glucose from Extracellular Space to Cytosol of Mucosal Cells in Small Intestine, encoded by SLC5A1. PMID 20522896, 14642859. Closed in the default model.
- H+ [cytosol] + L-iduronic acid [cytosol] ⇌ H+ [lysosome] + L-iduronic acid [lysosome]. MAR08908, encoded by SLC17A5.
- fatty acid pool [lysosome] → fatty acid pool [cytosol]. MAR09672, no gene assigned.
- fatty acid pool [cytosol] → fatty acid pool [extracellular]. MAR08720, no gene assigned. Closed in the default model.
- fatty acid pool [cytosol] ⇌ fatty acid pool [peroxisome]. fatty acid pool transport (Cytosol to Peroxisome), no gene assigned.
- CDP-diacylglycerol-LD-PI pool [lysosome] → CDP-diacylglycerol-LD-PI pool [endoplasmic reticulum]. MAR00612, no gene assigned. Closed in the default model.
- N-acetylglucosamine [lysosome] → N-acetylglucosamine [endoplasmic reticulum]. MAR04961, no gene assigned. PMID 3988731, 6706970, 7050120. Closed in the default model.
- PI pool [lysosome] → PI pool [endoplasmic reticulum]. MAR05250, no gene assigned.
- PI pool [cytosol] ⇌ PI pool [endoplasmic reticulum]. MAR00467, no gene assigned.
- PC-LD pool [lysosome] → PC-LD pool [endoplasmic reticulum]. MAR05251, no gene assigned.
- PC-LD pool [cytosol] ⇌ PC-LD pool [endoplasmic reticulum]. MAR00461, encoded by PCTP.
- PE-LD pool [lysosome] → PE-LD pool [endoplasmic reticulum]. MAR05252, no gene assigned.
- 2 PE-LD pool [cytosol] ⇌ 2 PE-LD pool [endoplasmic reticulum]. Transport of Lysophosphatidylethanolamine, encoded by FABP1. PMID 9555061, 18511927, 9054409, 9082452, 19019918.
- PS-LD pool [lysosome] → PS-LD pool [endoplasmic reticulum]. MAR05253, no gene assigned.
- PS-LD pool [cytosol] ⇌ PS-LD pool [endoplasmic reticulum]. MAR00466, no gene assigned.
- 2-lysolecithin pool [lysosome] → 2-lysolecithin pool [endoplasmic reticulum]. MAR05255, no gene assigned.
- 2-lysolecithin pool [cytosol] ⇌ 2-lysolecithin pool [endoplasmic reticulum]. MAR00462, no gene assigned.
- (10Z)-heptadecenoic acid [lysosome] → (10Z)-heptadecenoic acid [cytosol]. MAR09738, no gene assigned. Closed in the default model.
- (11Z,14Z)-eicosadienoic acid [lysosome] → (11Z,14Z)-eicosadienoic acid [cytosol]. MAR09739, no gene assigned. Closed in the default model.
- (11Z,14Z,17Z)-eicosatrienoic acid [lysosome] → (11Z,14Z,17Z)-eicosatrienoic acid [cytosol]. MAR09740, no gene assigned. Closed in the default model.
- (13Z)-eicosenoic acid [lysosome] → (13Z)-eicosenoic acid [cytosol]. MAR09741, no gene assigned. Closed in the default model.
- (13Z)-octadecenoic acid [lysosome] → (13Z)-octadecenoic acid [cytosol]. MAR09742, no gene assigned. Closed in the default model.
- (13Z,16Z)-docosadienoic acid [lysosome] → (13Z,16Z)-docosadienoic acid [cytosol]. MAR09743, no gene assigned. Closed in the default model.
- (4Z,7Z,10Z,13Z,16Z)-DPA [lysosome] → (4Z,7Z,10Z,13Z,16Z)-DPA [cytosol]. MAR09744, no gene assigned. Closed in the default model.
- (6Z,9Z)-octadecadienoic acid [lysosome] → (6Z,9Z)-octadecadienoic acid [cytosol]. MAR09745, no gene assigned. Closed in the default model.
- (6Z,9Z,12Z,15Z,18Z)-TPA [lysosome] → (6Z,9Z,12Z,15Z,18Z)-TPA [cytosol]. MAR09746, no gene assigned. Closed in the default model.
- (6Z,9Z,12Z,15Z,18Z,21Z)-THA [lysosome] → (6Z,9Z,12Z,15Z,18Z,21Z)-THA [cytosol]. MAR09747, no gene assigned. Closed in the default model.
- (7Z)-octadecenoic acid [lysosome] → (7Z)-octadecenoic acid [cytosol]. MAR09748, no gene assigned. Closed in the default model.
- (7Z)-tetradecenoic acid [lysosome] → (7Z)-tetradecenoic acid [cytosol]. MAR09749, no gene assigned. Closed in the default model.
- (9E)-tetradecenoic acid [lysosome] → (9E)-tetradecenoic acid [cytosol]. MAR09750, no gene assigned. Closed in the default model.
- (9Z,12Z,15Z,18Z)-TTA [lysosome] → (9Z,12Z,15Z,18Z)-TTA [cytosol]. MAR09751, no gene assigned. Closed in the default model.
- (9Z,12Z,15Z,18Z,21Z)-TPA [lysosome] → (9Z,12Z,15Z,18Z,21Z)-TPA [cytosol]. MAR09752, no gene assigned. Closed in the default model.
- 10,13,16,19-docosatetraenoic acid [lysosome] → 10,13,16,19-docosatetraenoic acid [cytosol]. MAR09753, no gene assigned. Closed in the default model.
- 10,13,16-docosatriynoic acid [lysosome] → 10,13,16-docosatriynoic acid [cytosol]. MAR09754, no gene assigned. Closed in the default model.
- 12,15,18,21-tetracosatetraenoic acid [lysosome] → 12,15,18,21-tetracosatetraenoic acid [cytosol]. MAR09755, no gene assigned. Closed in the default model.
- 13,16,19-docosatrienoic acid [lysosome] → 13,16,19-docosatrienoic acid [cytosol]. MAR09756, no gene assigned. Closed in the default model.
- 7-palmitoleic acid [lysosome] → 7-palmitoleic acid [cytosol]. MAR09757, no gene assigned. Closed in the default model.
- 8,11-eicosadienoic acid [lysosome] → 8,11-eicosadienoic acid [cytosol]. MAR09758, no gene assigned. Closed in the default model.
- 9-eicosenoic acid [lysosome] → 9-eicosenoic acid [cytosol]. MAR09759, no gene assigned. Closed in the default model.
- 9-heptadecylenic acid [lysosome] → 9-heptadecylenic acid [cytosol]. MAR09760, no gene assigned. Closed in the default model.
- adrenic acid [lysosome] → adrenic acid [cytosol]. MAR09761, no gene assigned. Closed in the default model.
- arachidonate [lysosome] → arachidonate [cytosol]. MAR09762, no gene assigned. Closed in the default model.
- behenic acid [lysosome] → behenic acid [cytosol]. MAR09763, no gene assigned. Closed in the default model.
- cerotic acid [lysosome] → cerotic acid [cytosol]. MAR09764, no gene assigned. Closed in the default model.
- cis-cetoleic acid [lysosome] → cis-cetoleic acid [cytosol]. MAR09765, no gene assigned. Closed in the default model.
- cis-erucic acid [lysosome] → cis-erucic acid [cytosol]. MAR09766, no gene assigned. Closed in the default model.
- cis-gondoic acid [lysosome] → cis-gondoic acid [cytosol]. MAR09767, no gene assigned. Closed in the default model.
- cis-vaccenic acid [lysosome] → cis-vaccenic acid [cytosol]. MAR09768, no gene assigned. Closed in the default model.
- DHA [lysosome] → DHA [cytosol]. MAR09769, no gene assigned. Closed in the default model.
- dihomo-gamma-linolenate [lysosome] → dihomo-gamma-linolenate [cytosol]. MAR09770, no gene assigned. Closed in the default model.
- DPA [lysosome] → DPA [cytosol]. MAR09771, no gene assigned. Closed in the default model.
- eicosanoate [lysosome] → eicosanoate [cytosol]. MAR09772, no gene assigned. Closed in the default model.
- elaidate [lysosome] → elaidate [cytosol]. MAR09773, no gene assigned. Closed in the default model.
- EPA [lysosome] → EPA [cytosol]. MAR09774, no gene assigned. Closed in the default model.
- gamma-linolenate [lysosome] → gamma-linolenate [cytosol]. MAR09775, no gene assigned. Closed in the default model.
- henicosanoic acid [lysosome] → henicosanoic acid [cytosol]. MAR09776, no gene assigned. Closed in the default model.
- lauric acid [lysosome] → lauric acid [cytosol]. MAR09777, no gene assigned. Closed in the default model.
- lignocerate [lysosome] → lignocerate [cytosol]. MAR09778, no gene assigned. Closed in the default model.
- linoleate [lysosome] → linoleate [cytosol]. MAR09779, no gene assigned. Closed in the default model.
- linolenate [lysosome] → linolenate [cytosol]. MAR09780, no gene assigned. Closed in the default model.
- margaric acid [lysosome] → margaric acid [cytosol]. MAR09781, no gene assigned. Closed in the default model.
- mead acid [lysosome] → mead acid [cytosol]. MAR09782, no gene assigned. Closed in the default model.
- myristic acid [lysosome] → myristic acid [cytosol]. MAR09783, no gene assigned. Closed in the default model.
- nervonic acid [lysosome] → nervonic acid [cytosol]. MAR09784, no gene assigned. Closed in the default model.
- ATP [cytosol] + H2O [cytosol] + nervonic acid [cytosol] → ADP [cytosol] + H+ [cytosol] + nervonic acid [extracellular] + Pi [cytosol]. MAR00339, encoded by ABCA1. Closed in the default model.
- nervonic acid [extracellular] → nervonic acid [cytosol]. MAR00336, encoded by SLC27A6 or FABP3 or SLC27A1 or CD36 or SLC27A3 or FABP2 or FABP1 or FABP7 or FABP5 or SLC27A4 or FABP6 or FABP4 or FABP12 or FABP9.
- Na+ [extracellular] + nervonic acid [extracellular] → Na+ [cytosol] + nervonic acid [cytosol]. MAR08947 (EC 6.2.1.-), encoded by SLC27A6 or SLC27A1 or SLC27A3 or SLC27A4. Closed in the default model.
- ATP [cytosol] + H2O [cytosol] + nervonic acid [extracellular] → ADP [cytosol] + H+ [cytosol] + nervonic acid [cytosol] + Pi [cytosol]. Transport of 15-Tetracosenoate, Diffusion, encoded by SLC27A5 or SLC27A6 or SLC27A1 or SLC27A2 or SLC27A3 or SLC27A4. PMID 16868315, 17901542, 16357361, 17495600. Closed in the default model.
- nonadecylic acid [lysosome] → nonadecylic acid [cytosol]. MAR09785, no gene assigned. Closed in the default model.
- ATP [cytosol] + H2O [cytosol] + nonadecylic acid [cytosol] → ADP [cytosol] + H+ [cytosol] + nonadecylic acid [extracellular] + Pi [cytosol]. MAR00281, encoded by ABCA1. Closed in the default model.
- nonadecylic acid [extracellular] → nonadecylic acid [cytosol]. MAR00278, encoded by SLC27A6 or FABP3 or SLC27A1 or CD36 or SLC27A3 or FABP2 or FABP1 or FABP7 or FABP5 or SLC27A4 or FABP6 or FABP4 or FABP12 or FABP9. Closed in the default model.
- oleate [lysosome] → oleate [cytosol]. MAR09786, no gene assigned. Closed in the default model.
- ATP [cytosol] + H2O [cytosol] + oleate [cytosol] → ADP [cytosol] + H+ [cytosol] + oleate [extracellular] + Pi [cytosol]. MAR00265, encoded by ABCA1. PMID 16858612.
- oleate [extracellular] → oleate [cytosol]. MAR00262, encoded by SLC27A6 or FABP3 or SLC27A1 or CD36 or SLC27A3 or FABP2 or FABP1 or FABP7 or FABP5 or SLC27A4 or FABP6 or FABP4 or FABP12 or FABP9. PMID 12883891, 12856180, 11023036, 1554704, 18021224, 4553030, 793184, 8725559, 8781017, 12739169. Closed in the default model.
- Na+ [extracellular] + oleate [extracellular] → Na+ [cytosol] + oleate [cytosol]. MAR08940 (EC 6.2.1.-), encoded by SLC27A6 or SLC27A1 or SLC27A3 or SLC27A4. Closed in the default model.
- ATP [cytosol] + CoA [cytosol] + oleate [extracellular] → AMP [cytosol] + oleoyl-CoA [cytosol] + PPi [cytosol]. Uptake of Octadecenoate, encoded by SLC27A4. PMID 10518211, 20086080, 12856180, 26635907. Closed in the default model.
- oleoyl-CoA [cytosol] ⇌ oleoyl-CoA [peroxisome]. Fatty Acid Intracellular Transport, no gene assigned.
- oleoyl-CoA [cytosol] ⇌ oleoyl-CoA [mitochondria]. Postulated Transport Reaction (EC 2.3.1.86), no gene assigned.
- omega-3-arachidonic acid [lysosome] → omega-3-arachidonic acid [cytosol]. MAR09787, no gene assigned. Closed in the default model.
- ATP [cytosol] + H2O [cytosol] + omega-3-arachidonic acid [cytosol] → ADP [cytosol] + H+ [cytosol] + omega-3-arachidonic acid [extracellular] + Pi [cytosol]. MAR00359, encoded by ABCA1.
- omega-3-arachidonic acid [extracellular] → omega-3-arachidonic acid [cytosol]. MAR00356, encoded by SLC27A6 or FABP3 or SLC27A1 or CD36 or SLC27A3 or FABP2 or FABP1 or FABP7 or FABP5 or SLC27A4 or FABP6 or FABP4 or FABP12 or FABP9. Closed in the default model.
- palmitate [lysosome] → palmitate [cytosol]. MAR09788, no gene assigned. Closed in the default model.
- palmitolate [lysosome] → palmitolate [cytosol]. MAR09789, no gene assigned. Closed in the default model.
- pentadecylic acid [lysosome] → pentadecylic acid [cytosol]. MAR09790, no gene assigned. Closed in the default model.
- ATP [cytosol] + H2O [cytosol] + pentadecylic acid [cytosol] → ADP [cytosol] + H+ [cytosol] + pentadecylic acid [extracellular] + Pi [cytosol]. MAR00215, encoded by ABCA1.
- pentadecylic acid [extracellular] → pentadecylic acid [cytosol]. MAR00212, encoded by SLC27A6 or FABP3 or SLC27A1 or CD36 or SLC27A3 or FABP2 or FABP1 or FABP7 or FABP5 or SLC27A4 or FABP6 or FABP4 or FABP12 or FABP9. Closed in the default model.
- physeteric acid [lysosome] → physeteric acid [cytosol]. MAR09791, no gene assigned. Closed in the default model.
- ATP [cytosol] + H2O [cytosol] + physeteric acid [cytosol] → ADP [cytosol] + H+ [cytosol] + physeteric acid [extracellular] + Pi [cytosol]. MAR00211, encoded by ABCA1.
- physeteric acid [extracellular] → physeteric acid [cytosol]. MAR00208, encoded by SLC27A6 or FABP3 or SLC27A1 or CD36 or SLC27A3 or FABP2 or FABP1 or FABP7 or FABP5 or SLC27A4 or FABP6 or FABP4 or FABP12 or FABP9. Closed in the default model.
- stearate [lysosome] → stearate [cytosol]. MAR09792, no gene assigned. Closed in the default model.
- ATP [cytosol] + H2O [cytosol] + stearate [cytosol] → ADP [cytosol] + H+ [cytosol] + Pi [cytosol] + stearate [extracellular]. MAR00253, encoded by ABCA1. PMID 16858612.
- stearate [extracellular] → stearate [cytosol]. MAR00248, encoded by SLC27A6 or FABP3 or SLC27A1 or CD36 or SLC27A3 or FABP2 or FABP1 or FABP7 or FABP5 or SLC27A4 or FABP6 or FABP4 or FABP12 or FABP9. PMID 12883891, 12856180, 11023036, 1554704, 18021224, 4553030, 793184, 8725559, 8781017, 12739169. Closed in the default model.
- Na+ [extracellular] + stearate [extracellular] → Na+ [cytosol] + stearate [cytosol]. MAR08941 (EC 6.2.1.-), encoded by SLC27A6 or SLC27A1 or SLC27A3 or SLC27A4. Closed in the default model.
- ATP [cytosol] + CoA [cytosol] + stearate [extracellular] → AMP [cytosol] + PPi [cytosol] + stearoyl-CoA [cytosol]. Uptake of Octadecanoate (N-C18:0), no gene assigned. PMID 10518211, 20086080, 12856180, 26635907. Closed in the default model.
- stearoyl-CoA [cytosol] → stearoyl-CoA [peroxisome]. Fatty Acid Intracellular Transport (EC 2.4.99.7), no gene assigned. Closed in the default model.
- ATP [cytosol] + H2O [cytosol] + stearoyl-CoA [cytosol] → ADP [cytosol] + H+ [cytosol] + Pi [cytosol] + stearoyl-CoA [peroxisome]. Transport of Stearoyl Coenzyme A from Cytosol to Peroxisomes, encoded by ABCD1. Closed in the default model.
- stearidonic acid [lysosome] → stearidonic acid [cytosol]. MAR09793, encoded by SLC27A5. Closed in the default model.
- ATP [cytosol] + H2O [cytosol] + stearidonic acid [cytosol] → ADP [cytosol] + H+ [cytosol] + Pi [cytosol] + stearidonic acid [extracellular]. MAR00355, encoded by ABCA1.
- stearidonic acid [extracellular] → stearidonic acid [cytosol]. MAR00352, encoded by SLC27A6 or FABP3 or SLC27A1 or CD36 or SLC27A3 or FABP2 or FABP1 or FABP7 or FABP5 or SLC27A4 or FABP6 or FABP4 or FABP12 or FABP9. Closed in the default model.
- tricosanoic acid [lysosome] → tricosanoic acid [cytosol]. MAR09794, no gene assigned. Closed in the default model.
- ATP [cytosol] + H2O [cytosol] + tricosanoic acid [cytosol] → ADP [cytosol] + H+ [cytosol] + Pi [cytosol] + tricosanoic acid [extracellular]. MAR00329, encoded by ABCA1.
- tricosanoic acid [extracellular] → tricosanoic acid [cytosol]. MAR00326, encoded by SLC27A6 or FABP3 or SLC27A1 or CD36 or SLC27A3 or FABP2 or FABP1 or FABP7 or FABP5 or SLC27A4 or FABP6 or FABP4 or FABP12 or FABP9. Closed in the default model.
- tridecylic acid [lysosome] → tridecylic acid [cytosol]. MAR09795, no gene assigned. Closed in the default model.
- ATP [cytosol] + H2O [cytosol] + tridecylic acid [cytosol] → ADP [cytosol] + H+ [cytosol] + Pi [cytosol] + tridecylic acid [extracellular]. MAR00194, encoded by ABCA1. Closed in the default model.
- tridecylic acid [extracellular] → tridecylic acid [cytosol]. MAR00191, encoded by SLC27A6 or FABP3 or SLC27A1 or CD36 or SLC27A3 or FABP2 or FABP1 or FABP7 or FABP5 or SLC27A4 or FABP6 or FABP4 or FABP12 or FABP9. Closed in the default model.
- ximenic acid [lysosome] → ximenic acid [cytosol]. MAR09796, no gene assigned. Closed in the default model.
- ATP [cytosol] + H2O [cytosol] + ximenic acid [cytosol] → ADP [cytosol] + H+ [cytosol] + Pi [cytosol] + ximenic acid [extracellular]. MAR00347, encoded by ABCA1. Closed in the default model.
- ximenic acid [extracellular] → ximenic acid [cytosol]. MAR00344, encoded by SLC27A6 or FABP3 or SLC27A1 or CD36 or SLC27A3 or FABP2 or FABP1 or FABP7 or FABP5 or SLC27A4 or FABP6 or FABP4 or FABP12 or FABP9. Closed in the default model.
- ceramide pool [cytosol] → ceramide pool [Golgi apparatus]. MAR00731, encoded by CERT1. Closed in the default model.
- CoA [cytosol] ⇌ CoA [Golgi apparatus]. MAR00732, no gene assigned.
- UDP-galactose [cytosol] + UMP [Golgi apparatus] ⇌ UDP-galactose [Golgi apparatus] + UMP [cytosol]. MAR00918, encoded by SLC35A3 or SLC35D2 or SLC35B4 or SLC35D2-HSD17B3.
- UMP [cytosol] → UMP [lysosome]. MAR07715, no gene assigned. Closed in the default model.
- UDP-glucuronate [cytosol] + UMP [Golgi apparatus] ⇌ UDP-glucuronate [Golgi apparatus] + UMP [cytosol]. MAR07204, no gene assigned.
- UDP-N-acetyl-D-galactosamine [cytosol] + UMP [Golgi apparatus] ⇌ UDP-N-acetyl-D-galactosamine [Golgi apparatus] + UMP [cytosol]. MAR07433, encoded by SLC35A2.
- UDP-N-acetylglucosamine [cytosol] + UMP [Golgi apparatus] ⇌ UDP-N-acetylglucosamine [Golgi apparatus] + UMP [cytosol]. MAR07434, encoded by SLC35D2 or SLC35D2-HSD17B3.
- UDP-glucose [cytosol] + UMP [endoplasmic reticulum] ⇌ UDP-glucose [endoplasmic reticulum] + UMP [cytosol]. MAR04879, no gene assigned. PMID 9759482.
- UDP-glucuronate [cytosol] + UMP [endoplasmic reticulum] ⇌ UDP-glucuronate [endoplasmic reticulum] + UMP [cytosol]. MAR04880, encoded by SLC35D1. PMID 9759482.
- UMP [cytosol] → UMP [endoplasmic reticulum]. MAR08859, no gene assigned. Closed in the default model.
- UDP-N-acetylglucosamine [cytosol] + UMP [endoplasmic reticulum] → UDP-N-acetylglucosamine [endoplasmic reticulum] + UMP [cytosol]. MAR04881, encoded by SLC35D2 or SLC35D2-HSD17B3. PMID 12759756, 17466261, 9759482.
- UDP-galactose [cytosol] + UMP [endoplasmic reticulum] → UDP-galactose [endoplasmic reticulum] + UMP [cytosol]. MAR06385, encoded by SLC35A2. PMID 12759756.
- H2O [cytosol] ⇌ H2O [Golgi apparatus]. MAR04892, no gene assigned.
- disialyl-T antigen [Golgi apparatus] → disialyl-T antigen [cytosol]. MAR04955, no gene assigned. Closed in the default model.
- disialyl-T antigen [cytosol] → disialyl-T antigen [extracellular]. MAR07173, no gene assigned. Closed in the default model.
- Xyl-L-Ser-[protein] [endoplasmic reticulum] → Xyl-L-Ser-[protein] [Golgi apparatus]. MAR07201, no gene assigned.
- [protein]-L-serine [cytosol] → [protein]-L-serine [Golgi apparatus]. MAR07431, no gene assigned. Closed in the default model.
- sialyl-Tn antigen [Golgi apparatus] → sialyl-Tn antigen [cytosol]. MAR07437, no gene assigned. Closed in the default model.
- sialyl-Tn antigen [cytosol] → sialyl-Tn antigen [extracellular]. MAR07184, no gene assigned. Closed in the default model.
- CMP [Golgi apparatus] + CMP-N-acetylneuraminate [cytosol] ⇌ CMP [cytosol] + CMP-N-acetylneuraminate [Golgi apparatus]. MAR07693, encoded by SLC35A1.
- PAPS [cytosol] ⇌ PAPS [Golgi apparatus]. MAR07740, encoded by SLC35B2.
- GDP [cytosol] + H+ [cytosol] ⇌ GDP [Golgi apparatus] + H+ [Golgi apparatus]. MAR07743, encoded by KPNA6 or XPO7 or XPO6.
- H+ [cytosol] ⇌ H+ [Golgi apparatus]. MAR07793, no gene assigned.
- cGMP [cytosol] → cGMP [Golgi apparatus]. MAR08084, no gene assigned. Closed in the default model.
- cAMP [cytosol] → cAMP [Golgi apparatus]. MAR08086, no gene assigned. Closed in the default model.
- glucosylceramide pool [cytosol] → glucosylceramide pool [Golgi apparatus]. MAR08146, encoded by CERT1. Closed in the default model.
- gal-glcnac-gal-globoside [cytosol] → gal-glcnac-gal-globoside [Golgi apparatus]. MAR08153, no gene assigned. Closed in the default model.
- sialyl(1,3)-sialyl(2,6)-galactosylgloboside [cytosol] → sialyl(1,3)-sialyl(2,6)-galactosylgloboside [Golgi apparatus]. MAR08157, no gene assigned. Closed in the default model.
- sialyl(2,3)-sialyl(2,6)-galactosylgloboside [cytosol] → sialyl(2,3)-sialyl(2,6)-galactosylgloboside [Golgi apparatus]. MAR08160, no gene assigned. Closed in the default model.
- disialylgalactosylgloboside [cytosol] → disialylgalactosylgloboside [Golgi apparatus]. MAR08163, no gene assigned. Closed in the default model.
- beta-GalNAc-globoside [cytosol] → beta-GalNAc-globoside [Golgi apparatus]. MAR08195, no gene assigned. Closed in the default model.
- alpha-GalNAc-globoside [cytosol] ⇌ alpha-GalNAc-globoside [Golgi apparatus]. MAR08199, no gene assigned.
- D-galactosyl-N-acylsphingosine [cytosol] → D-galactosyl-N-acylsphingosine [Golgi apparatus]. MAR08205, no gene assigned. Closed in the default model.
- sulfatide galactocerebroside [cytosol] → sulfatide galactocerebroside [Golgi apparatus]. MAR08207, no gene assigned. Closed in the default model.
- digalactosylceramidesulfate [cytosol] → digalactosylceramidesulfate [Golgi apparatus]. MAR08213, no gene assigned. Closed in the default model.
- digalactosylceramide [cytosol] → digalactosylceramide [Golgi apparatus]. MAR08215, no gene assigned. Closed in the default model.
- fucosyl-galactosylgloboside [cytosol] → fucosyl-galactosylgloboside [Golgi apparatus]. MAR08222, no gene assigned. Closed in the default model.